A KEGG organism pathway
Organism: Anaerosinus gibii (Prokaryotes > Bacteria > other Bacillota > Anaerosinus)
Projected from a reference pathway through KEGG orthologs, so not all of it need apply to this organism.
Only part of this genome's gene assignments is listed here.

Reaction sequence 1:
(1) Pyruvate => (S)-2-Acetolactate. (S)-2-Acetolactate + CO2 <=> 2 Pyruvate (R00226, EC 2.2.1.6). Catalysed by acetolactate synthase I/II/III large subunit: ilvB (P3F81_00535), ilvB (P3F81_08410); acetolactate synthase I/III small subunit: ilvN (P3F81_00540), ilvN (P3F81_08440).
(2) (S)-2-Acetolactate <=> 3-Hydroxy-3-methyl-2-oxobutanoic acid (R05071, EC 1.1.1.86). Catalysed by ketol-acid reductoisomerase: ilvC (P3F81_08435).
(3) 3-Hydroxy-3-methyl-2-oxobutanoic acid => (R)-2,3-Dihydroxy-3-methylbutanoate. (R)-2,3-Dihydroxy-3-methylbutanoate + NADP+ <=> 3-Hydroxy-3-methyl-2-oxobutanoic acid + NADPH + H+ (R04440, EC 1.1.1.86). Catalysed by ketol-acid reductoisomerase: ilvC.
- Alternative to steps 2-3: (S)-2-Acetolactate => (R)-2,3-Dihydroxy-3-methylbutanoate. (R)-2,3-Dihydroxy-3-methylbutanoate + NADP+ <=> (S)-2-Acetolactate + NADPH + H+ (R04439, EC 1.1.1.86). Catalysed by ketol-acid reductoisomerase: ilvC.
(4) (R)-2,3-Dihydroxy-3-methylbutanoate => 3-Methyl-2-oxobutanoic acid. (R)-2,3-Dihydroxy-3-methylbutanoate <=> 3-Methyl-2-oxobutanoic acid + H2O (R04441, EC 4.2.1.9). Catalysed by dihydroxy-acid dehydratase: ilvD (P3F81_04890).
(5) 3-Methyl-2-oxobutanoic acid <=> L-Valine. L-Valine + 2-Oxoglutarate <=> 3-Methyl-2-oxobutanoic acid + L-Glutamate (R01214, EC 2.6.1.42). Catalysed by branched-chain amino acid aminotransferase: P3F81_08955.
(6) New starting compound: 2-Oxobutanoate => (S)-2-Aceto-2-hydroxybutanoate. Pyruvate + 2-Oxobutanoate <=> (S)-2-Aceto-2-hydroxybutanoate + CO2 (R08648, EC 2.2.1.6). Catalysed by acetolactate synthase I/II/III large subunit: ilvB; acetolactate synthase I/III small subunit: ilvN.
(7) (S)-2-Aceto-2-hydroxybutanoate <=> (R)-3-Hydroxy-3-methyl-2-oxopentanoate (R05069, EC 1.1.1.86). Catalysed by ketol-acid reductoisomerase: ilvC.
(8) (R)-3-Hydroxy-3-methyl-2-oxopentanoate => (R)-2,3-Dihydroxy-3-methylpentanoate. (R)-2,3-Dihydroxy-3-methylpentanoate + NADP+ <=> (R)-3-Hydroxy-3-methyl-2-oxopentanoate + NADPH + H+ (R05068, EC 1.1.1.86). Catalysed by ketol-acid reductoisomerase: ilvC.
(9) (R)-2,3-Dihydroxy-3-methylpentanoate => (S)-3-Methyl-2-oxopentanoic acid. (R)-2,3-Dihydroxy-3-methylpentanoate <=> (S)-3-Methyl-2-oxopentanoic acid + H2O (R05070, EC 4.2.1.9). Catalysed by dihydroxy-acid dehydratase: ilvD.
(10) (S)-3-Methyl-2-oxopentanoic acid <=> L-Isoleucine. L-Isoleucine + 2-Oxoglutarate <=> (S)-3-Methyl-2-oxopentanoic acid + L-Glutamate (R02199, EC 2.6.1.42). Catalysed by branched-chain amino acid aminotransferase: P3F81_08955.

Reaction sequence 2:
(1) L-Glutamate => N-Acetyl-L-glutamate. Acetyl-CoA + L-Glutamate <=> CoA + N-Acetyl-L-glutamate (R00259, EC 2.3.1.1). Catalysed by amino-acid N-acetyltransferase: P3F81_04800; glutamate N-acetyltransferase / amino-acid N-acetyltransferase: argJ (P3F81_09010).
(2) N-Acetyl-L-glutamate => N-Acetyl-L-glutamate 5-phosphate. ATP + N-Acetyl-L-glutamate <=> ADP + N-Acetyl-L-glutamate 5-phosphate (R02649, EC 2.7.2.8). Catalysed by acetylglutamate kinase: argB (P3F81_09005).
(3) N-Acetyl-L-glutamate 5-phosphate => N-Acetyl-L-glutamate 5-semialdehyde. N-Acetyl-L-glutamate 5-semialdehyde + Orthophosphate + NADP+ <=> N-Acetyl-L-glutamate 5-phosphate + NADPH + H+ (R03443, EC 1.2.1.38). Catalysed by N-acetyl-gamma-glutamyl-phosphate reductase: argC (P3F81_09015).
(4) N-Acetyl-L-glutamate 5-semialdehyde => N-Acetylornithine. N-Acetylornithine + 2-Oxoglutarate <=> N-Acetyl-L-glutamate 5-semialdehyde + L-Glutamate (R02283, EC 2.6.1.11). Catalysed by acetylornithine/N-succinyldiaminopimelate aminotransferase: P3F81_09000.
(5) N-Acetylornithine => L-Ornithine. N-Acetylornithine + L-Glutamate <=> L-Ornithine + N-Acetyl-L-glutamate (R02282, EC 2.3.1.35). Catalysed by glutamate N-acetyltransferase / amino-acid N-acetyltransferase: argJ.

Reaction sequence 3:
(1) 3-Methyl-2-oxobutanoic acid + Acetyl-CoA => alpha-Isopropylmalate. alpha-Isopropylmalate + CoA <=> Acetyl-CoA + 3-Methyl-2-oxobutanoic acid + H2O (R01213, EC 2.3.3.13). Catalysed by 2-isopropylmalate synthase: P3F81_08230, P3F81_08430.
(2) alpha-Isopropylmalate => (2R,3S)-3-Isopropylmalate. alpha-Isopropylmalate <=> 2-Isopropylmaleate + H2O (R03968, EC 4.2.1.33). Catalysed by 3-isopropylmalate/(R)-2-methylmalate dehydratase large subunit: leuC (P3F81_08425); 3-isopropylmalate/(R)-2-methylmalate dehydratase small subunit: P3F81_08420. Then: (2R,3S)-3-Isopropylmalate <=> 2-Isopropylmaleate + H2O (R04001, EC 4.2.1.33). Catalysed by 3-isopropylmalate/(R)-2-methylmalate dehydratase large subunit: leuC; 3-isopropylmalate/(R)-2-methylmalate dehydratase small subunit: P3F81_08420.
(3) (2R,3S)-3-Isopropylmalate => 4-Methyl-2-oxopentanoate. (2R,3S)-3-Isopropylmalate + NAD+ <=> (2S)-2-Isopropyl-3-oxosuccinate + NADH + H+ (R04426, EC 1.1.1.85). Catalysed by 3-isopropylmalate dehydrogenase: leuB (P3F81_08415). Then: 4-Methyl-2-oxopentanoate + CO2 <=> (2S)-2-Isopropyl-3-oxosuccinate (R01652). Non-enzymatic.

Reaction sequence 4 (genes listed for only part of it):
(1) Pyruvate => (R)-2-Methylmalate. Reaction R07399.
(2) (R)-2-Methylmalate => 2-Methylmaleate. (R)-2-Methylmalate <=> 2-Methylmaleate + H2O (R03896, EC 4.2.1.35). Catalysed by 3-isopropylmalate/(R)-2-methylmalate dehydratase large subunit: leuC; 3-isopropylmalate/(R)-2-methylmalate dehydratase small subunit: P3F81_08420.
(3) 2-Methylmaleate => D-erythro-3-Methylmalate. 2-Methylmaleate + H2O <=> D-erythro-3-Methylmalate (R03898, EC 4.2.1.35). Catalysed by 3-isopropylmalate/(R)-2-methylmalate dehydratase large subunit: leuC; 3-isopropylmalate/(R)-2-methylmalate dehydratase small subunit: P3F81_08420.
(4) D-erythro-3-Methylmalate => 2-Oxobutanoate. 2-Oxobutanoate + CO2 + NADH + H+ <=> D-erythro-3-Methylmalate + NAD+ (R00994, EC 1.1.1.85). Catalysed by 3-isopropylmalate dehydrogenase: leuB.

Further reactions:
- L-Aspartate => 4-Phospho-L-aspartate. ATP + L-Aspartate <=> ADP + 4-Phospho-L-aspartate (R00480, EC 2.7.2.4). Catalysed by aspartate kinase: dapG (P3F81_06090), P3F81_07160.
- 4-Phospho-L-aspartate => L-Aspartate 4-semialdehyde. L-Aspartate 4-semialdehyde + Orthophosphate + NADP+ <=> 4-Phospho-L-aspartate + NADPH + H+ (R02291, EC 1.2.1.11). Catalysed by aspartate-semialdehyde dehydrogenase: P3F81_06085.
- 2-Oxoglutarate => Succinyl-CoA. 2 Reduced ferredoxin + Succinyl-CoA + CO2 + 2 H+ <=> 2 Oxidized ferredoxin + 2-Oxoglutarate + CoA (R01197, EC 1.2.7.11, 1.2.7.3). Catalysed by 2-oxoglutarate/2-oxoacid ferredoxin oxidoreductase subunit alpha: P3F81_11915; 2-oxoglutarate/2-oxoacid ferredoxin oxidoreductase subunit beta: P3F81_11910; 2-oxoglutarate ferredoxin oxidoreductase subunit delta: P3F81_11920; 2-oxoglutarate ferredoxin oxidoreductase subunit gamma: P3F81_11905.
- Pyruvate => Acetyl-CoA. 2 Reduced ferredoxin + Acetyl-CoA + CO2 + 2 H+ <=> 2 Oxidized ferredoxin + Pyruvate + CoA (R01196, EC 1.2.7.1, 1.2.7.11). Catalysed by 2-oxoglutarate/2-oxoacid ferredoxin oxidoreductase subunit alpha: P3F81_11915; 2-oxoglutarate/2-oxoacid ferredoxin oxidoreductase subunit beta: P3F81_11910; pyruvate-ferredoxin/flavodoxin oxidoreductase: nifJ (P3F81_06225), nifJ (P3F81_08465).
- Pyruvate => Acetyl-CoA. Pyruvate + CoA + Oxidized flavodoxin <=> Acetyl-CoA + CO2 + Reduced flavodoxin (R10866, EC 1.2.8.1). Catalysed by pyruvate-ferredoxin/flavodoxin oxidoreductase: nifJ.
- 2-Oxobutanoate <=> (S)-2-Aminobutanoate. (S)-2-Aminobutanoate + 2-Oxoglutarate <=> 2-Oxobutanoate + L-Glutamate (R10991, EC 2.6.1.42). Catalysed by branched-chain amino acid aminotransferase: P3F81_08955.
- alpha-Isopropylmalate => (2R,3S)-3-Isopropylmalate. (2R,3S)-3-Isopropylmalate <=> alpha-Isopropylmalate (R10170, EC 4.2.1.33). Catalysed by 3-isopropylmalate/(R)-2-methylmalate dehydratase large subunit: leuC; 3-isopropylmalate/(R)-2-methylmalate dehydratase small subunit: P3F81_08420.
- (2R,3S)-3-Isopropylmalate => 4-Methyl-2-oxopentanoate. (2R,3S)-3-Isopropylmalate + NAD+ <=> 4-Methyl-2-oxopentanoate + CO2 + NADH + H+ (R10052, EC 1.1.1.85). Catalysed by 3-isopropylmalate dehydrogenase: leuB.
- 4-Methyl-2-oxopentanoate <=> L-Leucine. L-Leucine + 2-Oxoglutarate <=> 4-Methyl-2-oxopentanoate + L-Glutamate (R01090, EC 2.6.1.42). Catalysed by branched-chain amino acid aminotransferase: P3F81_08955.
- 2-(2'-Methylthio)ethylmalic acid <=> 3-(2'-Methylthio)ethylmalic acid (R08620, EC 4.2.1.170). Catalysed by 3-isopropylmalate/(R)-2-methylmalate dehydratase large subunit: leuC.
- Links 2-Oxo-5-methylthiopentanoic acid and Homomethionine. 2-Oxo-5-methylthiopentanoic acid + L-Amino acid <=> Homomethionine + 2-Oxo acid (R08622, EC 2.6.1.-). Catalysed by branched-chain amino acid aminotransferase: P3F81_08955.
- 2-(3'-Methylthio)propylmalic acid <=> 3-(3'-Methylthio)propylmalic acid (R08624, EC 4.2.1.170). Catalysed by 3-isopropylmalate/(R)-2-methylmalate dehydratase large subunit: leuC.
- Links 2-Oxo-6-methylthiohexanoic acid and Dihomomethionine. 2-Oxo-6-methylthiohexanoic acid + L-Amino acid <=> Dihomomethionine + 2-Oxo acid (R08626, EC 2.6.1.-). Catalysed by branched-chain amino acid aminotransferase: P3F81_08955.
- 2-(4'-Methylthio)butylmalic acid <=> 3-(4'-Methylthio)butylmalic acid (R08628, EC 4.2.1.170). Catalysed by 3-isopropylmalate/(R)-2-methylmalate dehydratase large subunit: leuC.
- 2-(5'-Methylthio)pentylmalic acid <=> 3-(5'-Methylthio)pentylmalic acid (R08634, EC 4.2.1.170). Catalysed by 3-isopropylmalate/(R)-2-methylmalate dehydratase large subunit: leuC.
- 2-(6'-Methylthio)hexylmalic acid <=> 3-(6'-Methylthio)hexylmalic acid (R08641, EC 4.2.1.170). Catalysed by 3-isopropylmalate/(R)-2-methylmalate dehydratase large subunit: leuC.
- 2-(7'-Methylthio)heptylmalic acid <=> 3-(7'-Methylthio)heptylmalic acid (R08645, EC 4.2.1.170). Catalysed by 3-isopropylmalate/(R)-2-methylmalate dehydratase large subunit: leuC.

Name of this pathway: 2-Oxocarboxylic acid metabolism - Anaerosinus gibii
KEGG pathway sgbi01210
Class: Pathway map

Modules complete in this genome:
- Valine/isoleucine biosynthesis, pyruvate => valine / 2-oxobutanoate => isoleucine (M00019)
- Ornithine biosynthesis, glutamate => ornithine (M00028)
- Citrate cycle, second carbon oxidation, 2-oxoglutarate => oxaloacetate (M00011)
- Leucine biosynthesis, 2-oxoisovalerate => 2-oxoisocaproate (M00432)
- Pyruvate oxidation, pyruvate => acetyl-CoA (M00307)
